Metabolic pathways - Kytococcus sedentarius (part 4 of 6)
KEGG pathway kse01100
Organism: Kytococcus sedentarius (Prokaryotes > Bacteria > Actinomycetota > Kytococcus)
Genes are placed on KEGG's reference pathway by orthology. The organism may not use every step.
Only part of this genome's gene assignments is listed here.

Further reactions
UDP-N-acetyl-alpha-D-glucosamine <=> UDP-N-acetyl-2-amino-2-deoxy-D-glucuronate. UDP-N-acetyl-alpha-D-glucosamine + 2 NAD+ + H2O <=> UDP-N-acetyl-2-amino-2-deoxy-D-glucuronate + 2 NADH + 2 H+ (R00421, EC 1.1.1.136). Catalysed by UDP-N-acetyl-D-glucosamine dehydrogenase: Ksed_26760.
Decaprenol phosphate + UDP-N-acetyl-D-glucosamine <=> GlcNAc-pyrophosphoryldecaprenol. UDP-N-acetyl-D-glucosamine + Decaprenol phosphate <=> UMP + GlcNAc-pyrophosphoryldecaprenol (R12075, EC 2.7.8.35). Catalysed by UDP-GlcNAc:undecaprenyl-phosphate/decaprenyl-phosphate GlcNAc-1-phosphate transferase: Ksed_18290.
1D-myo-Inositol 3-phosphate <=> myo-Inositol. 1D-myo-Inositol 3-phosphate + H2O <=> myo-Inositol + Orthophosphate (R01187, EC 3.1.3.25). Catalysed by myo-inositol-1(or 4)-monophosphatase: Ksed_14480, Ksed_15810.
N4-Acetylaminobutanal <=> 4-Acetamidobutanoate. N4-Acetylaminobutanal + NAD+ + H2O <=> 4-Acetamidobutanoate + NADH + H+ (R05050, EC 1.2.1.3). Catalysed by aldehyde dehydrogenase (NAD+): Ksed_14840.
Sulfate <=> Adenylyl sulfate. ATP + Sulfate <=> Diphosphate + Adenylyl sulfate (R00529, EC 2.7.7.4). Catalysed by sulfate adenylyltransferase subunit 1: Ksed_18760; sulfate adenylyltransferase subunit 2: Ksed_18770; sulfate adenylyltransferase: Ksed_18790.
UDP-alpha-D-galactose <=> UDP-glucose. UDP-glucose <=> UDP-alpha-D-galactose (R00291, EC 5.1.3.2). Catalysed by UDP-glucose 4-epimerase: Ksed_18870.
1-Acyl-sn-glycerol 3-phosphate <=> Phosphatidate. Phosphatidate + CoA <=> 1-Acyl-sn-glycerol 3-phosphate + Acyl-CoA (R02241, EC 2.3.1.51). Catalysed by 1-acyl-sn-glycerol-3-phosphate acyltransferase: Ksed_16100.
dTDP-4-oxo-6-deoxy-D-glucose <=> dTDP-4-dehydro-beta-L-rhamnose (R06514, EC 5.1.3.13). Catalysed by dTDP-4-dehydrorhamnose 3,5-epimerase: Ksed_18580.
2,5-Dioxopentanoate <=> 2-Oxoglutarate. 2,5-Dioxopentanoate + NADP+ + H2O <=> 2-Oxoglutarate + NADPH + H+ (R00264, EC 1.2.1.3). Catalysed by aldehyde dehydrogenase (NAD+): Ksed_14840.
Phenylpyruvate <=> L-Phenylalanine. L-Phenylalanine + 2-Oxoglutarate <=> Phenylpyruvate + L-Glutamate (R00694, EC 2.6.1.1, 2.6.1.9). Catalysed by aspartate aminotransferase: Ksed_21060; histidinol-phosphate aminotransferase: Ksed_02340, Ksed_09680.
Succinate semialdehyde <=> Succinate. Succinate semialdehyde + NAD+ + H2O <=> Succinate + NADH + H+ (R00713, EC 1.2.1.16). Catalysed by succinate-semialdehyde dehydrogenase / glutarate-semialdehyde dehydrogenase: Ksed_09770, Ksed_11010, Ksed_11280.
Succinate semialdehyde <=> Succinate. Succinate semialdehyde + NADP+ + H2O <=> Succinate + NADPH + H+ (R00714, EC 1.2.1.16, 1.2.1.79). Catalysed by succinate-semialdehyde dehydrogenase / glutarate-semialdehyde dehydrogenase: Ksed_09770, Ksed_11010, Ksed_11280.
Phosphatidate <=> CDP-diacylglycerol. CTP + Phosphatidate <=> Diphosphate + CDP-diacylglycerol (R01799, EC 2.7.7.41). Catalysed by phosphatidate cytidylyltransferase: Ksed_11230.
L-Glutamate 5-semialdehyde <=> L-Glutamate. L-Glutamate 5-semialdehyde + NADP+ + H2O <=> L-Glutamate + NADPH + H+ (R13148, EC 1.2.1.88). Catalysed by 1-pyrroline-5-carboxylate dehydrogenase: Ksed_08740.
gamma-L-Glutamyl-L-cysteine <=> Glutathione. ATP + gamma-L-Glutamyl-L-cysteine + Glycine <=> ADP + Orthophosphate + Glutathione (R00497, EC 6.3.2.3). Catalysed by glutathione synthase: Ksed_05120.
UDP-N-acetyl-alpha-D-glucosamine <=> UDP-N-acetyl-D-mannosamine (R00420, EC 5.1.3.14). Catalysed by UDP-N-acetylglucosamine 2-epimerase (non-hydrolysing): Ksed_26840.
Hexadecanoic acid <=> Palmitoyl-CoA. ATP + Hexadecanoic acid + CoA <=> AMP + Palmitoyl-CoA + Diphosphate (R01280, EC 6.2.1.3). Catalysed by long-chain-fatty-acid---CoA ligase: Ksed_01070, Ksed_01120, Ksed_16820.
D-Ribose 5-phosphate <=> 5-Phospho-alpha-D-ribose 1-diphosphate. ATP + D-Ribose 5-phosphate <=> AMP + 5-Phospho-alpha-D-ribose 1-diphosphate (R01049, EC 2.7.6.1). Catalysed by ribose-phosphate pyrophosphokinase: Ksed_03490.
D-Ribose 5-phosphate + D-Glyceraldehyde 3-phosphate + L-Glutamine <=> Pyridoxal phosphate. D-Ribose 5-phosphate + D-Glyceraldehyde 3-phosphate + L-Glutamine <=> Pyridoxal phosphate + L-Glutamate + 3 H2O + Orthophosphate (R10089, EC 4.3.3.6). Catalysed by pyridoxal 5'-phosphate synthase pdxS subunit: Ksed_15370; pyridoxal 5'-phosphate synthase pdxT subunit: Ksed_15360.
2-Oxoadipate <=> Glutaryl-CoA. 2-Oxoadipate + CoA + NAD+ <=> Glutaryl-CoA + CO2 + NADH + H+ (R01933, EC 1.2.1.-). Catalysed by dihydrolipoyl dehydrogenase: Ksed_06120, Ksed_16340.
Malonyl-[acyl-carrier protein] + Hexadecanoyl-[acp] <=> 3-Oxostearoyl-[acp]. Hexadecanoyl-[acp] + Malonyl-[acyl-carrier protein] <=> 3-Oxostearoyl-[acp] + Acyl-carrier protein + CO2 (R07762, EC 2.3.1.179). Catalysed by 3-oxoacyl-[acyl-carrier-protein] synthase II: Ksed_12000.
3-Oxostearoyl-[acp] <=> (3R)-3-Hydroxyoctadecanoyl-[acyl-carrier protein]. 3-Oxostearoyl-[acp] + NADPH + H+ <=> (3R)-3-Hydroxyoctadecanoyl-[acyl-carrier protein] + NADP+ (R07763, EC 1.1.1.100). Catalysed by 3-oxoacyl-[acyl-carrier protein] reductase: Ksed_05260, Ksed_13500, Ksed_21240.
Retinol <=> Retinal. Retinol + NAD+ <=> Retinal + NADH + H+ (R02124, EC 1.1.1.1, 1.1.1.105). Catalysed by alcohol dehydrogenase: Ksed_07750, Ksed_22500; S-(hydroxymethyl)glutathione dehydrogenase / alcohol dehydrogenase: Ksed_25570; all-trans-retinol dehydrogenase (NAD+): Ksed_21900.
CoA <=> Acyl-carrier protein. CoA + Apo-[acyl-carrier protein] <=> Adenosine 3',5'-bisphosphate + Acyl-carrier protein (R01625, EC 2.7.8.7, 2.7.8.-). Catalysed by holo-[acyl-carrier protein] synthase: Ksed_07360; 4'-phosphopantetheinyl transferase: Ksed_15060, Ksed_20240.
Pantetheine 4'-phosphate <=> Dephospho-CoA. Dephospho-CoA + H2O <=> Pantetheine 4'-phosphate + AMP (R03036, EC 3.6.1.9). Catalysed by nucleoside triphosphate diphosphatase: Ksed_07030.
Acetoacetyl-CoA <=> Acetoacetate. Succinyl-CoA + Acetoacetate <=> Succinate + Acetoacetyl-CoA (R00410, EC 2.8.3.5). Catalysed by 3-oxoacid CoA-transferase subunit A: Ksed_08500; 3-oxoacid CoA-transferase subunit B: Ksed_08490.
Acetoacetyl-CoA <=> (S)-3-Hydroxybutanoyl-CoA. (S)-3-Hydroxybutanoyl-CoA + NADP+ <=> Acetoacetyl-CoA + NADPH + H+ (R01976, EC 1.1.1.157). Catalysed by 3-hydroxybutyryl-CoA dehydrogenase: Ksed_01910, Ksed_18130.
Propanoyl-CoA <=> Propanoyl phosphate. Propanoyl-CoA + Orthophosphate <=> Propanoyl phosphate + CoA (R00921, EC 2.3.1.8). Catalysed by phosphate acetyltransferase: Ksed_11260.
Propanoyl-CoA <=> Enzyme N6-(S-propyldihydrolipoyl)lysine. Propanoyl-CoA + Enzyme N6-(dihydrolipoyl)lysine <=> CoA + Enzyme N6-(S-propyldihydrolipoyl)lysine (R10998, EC 2.3.1.168). Catalysed by 2-oxoisovalerate dehydrogenase E2 component (dihydrolipoyl transacylase): Ksed_02370, Ksed_04520.
L-Glutamate <=> L-Glutamine. L-Glutamine + H2O <=> L-Glutamate + Ammonia (R00256, EC 3.5.1.2, 6.3.5.5). Catalysed by glutaminase: Ksed_00310; carbamoyl-phosphate synthase large subunit: Ksed_12690; carbamoyl-phosphate synthase small subunit: Ksed_12680; phosphoribosylformylglycinamidine synthase subunit PurQ / glutaminase: Ksed_05930.
L-Glutamate <=> D-Glutamate (R00260, EC 5.1.1.3). Catalysed by glutamate racemase: Ksed_09920.
L-Glutamate <=> (S)-1-Pyrroline-5-carboxylate. (S)-1-Pyrroline-5-carboxylate + NAD+ + 2 H2O <=> L-Glutamate + NADH + H+ (R00707, EC 1.2.1.88). Catalysed by 1-pyrroline-5-carboxylate dehydrogenase: Ksed_08740.
2-Oxoglutarate <=> L-Glutamate. L-Glutamate + NAD+ + H2O <=> 2-Oxoglutarate + Ammonia + NADH + H+ (R00243, EC 1.4.1.2, 1.4.1.3). Catalysed by glutamate dehydrogenase (NAD(P)+): Ksed_04360; glutamate dehydrogenase: Ksed_08770.
(4R)-4-Hydroxy-2-oxoglutarate <=> L-erythro-4-Hydroxyglutamate. L-erythro-4-Hydroxyglutamate + 2-Oxoglutarate <=> (4R)-4-Hydroxy-2-oxoglutarate + L-Glutamate (R05052, EC 2.6.1.1). Catalysed by aspartate aminotransferase: Ksed_21060.
L-erythro-4-Hydroxyglutamate <=> L-1-Pyrroline-3-hydroxy-5-carboxylate. L-1-Pyrroline-3-hydroxy-5-carboxylate + NAD+ + 2 H2O <=> L-erythro-4-Hydroxyglutamate + NADH + H+ (R04444, EC 1.2.1.88). Catalysed by 1-pyrroline-5-carboxylate dehydrogenase: Ksed_08740.
L-erythro-4-Hydroxyglutamate <=> L-1-Pyrroline-3-hydroxy-5-carboxylate. L-1-Pyrroline-3-hydroxy-5-carboxylate + NADP+ + 2 H2O <=> L-erythro-4-Hydroxyglutamate + NADPH + H+ (R04445, EC 1.2.1.88). Catalysed by 1-pyrroline-5-carboxylate dehydrogenase: Ksed_08740.
L-erythro-4-Hydroxyglutamate <=> L-4-Hydroxyglutamate semialdehyde. L-erythro-4-Hydroxyglutamate + NADH + H+ <=> L-4-Hydroxyglutamate semialdehyde + NAD+ + H2O (R05051, EC 1.2.1.88). Catalysed by 1-pyrroline-5-carboxylate dehydrogenase: Ksed_08740.
Glyoxylate <=> Glycolate. Glycolate + Acceptor <=> Glyoxylate + Reduced acceptor (R00476, EC 1.1.99.14). Catalysed by glycolate dehydrogenase FAD-linked subunit: Ksed_22220.
Glycine <=> L-2-Amino-3-oxobutanoic acid. Acetyl-CoA + Glycine <=> CoA + L-2-Amino-3-oxobutanoic acid (R00371, EC 2.3.1.29). Catalysed by glycine C-acetyltransferase: Ksed_10060.
L-Threonine <=> L-2-Amino-3-oxobutanoic acid. L-Threonine + NAD+ <=> L-2-Amino-3-oxobutanoic acid + NADH + H+ (R01465, EC 1.1.1.103). Catalysed by threonine 3-dehydrogenase: Ksed_10170.
Pyruvate <=> (S)-Lactate. (S)-Lactate + 2 Ferricytochrome c <=> Pyruvate + 2 Ferrocytochrome c + 2 H+ (R00196, EC 1.1.2.3). Catalysed by L-lactate dehydrogenase (cytochrome): Ksed_03020.
Acetate <=> Acetyl adenylate. ATP + Acetate <=> Diphosphate + Acetyl adenylate (R00316, EC 6.2.1.1). Catalysed by acetyl-CoA synthetase: Ksed_01080, Ksed_15890.
Acetyl adenylate <=> Acetyl-CoA. Acetyl adenylate + CoA <=> AMP + Acetyl-CoA (R00236, EC 6.2.1.1). Catalysed by acetyl-CoA synthetase: Ksed_01080, Ksed_15890.
Acetaldehyde <=> Acetate. Acetaldehyde + NAD+ + H2O <=> Acetate + NADH + H+ (R00710, EC 1.2.1.3). Catalysed by aldehyde dehydrogenase (NAD+): Ksed_14840.
Acetaldehyde <=> Acetate. Acetaldehyde + NADP+ + H2O <=> Acetate + NADPH + H+ (R00711, EC 1.2.1.-). Catalysed by aldehyde dehydrogenase: Ksed_24920.
Pyruvate <=> Acetyl-CoA. Pyruvate + CoA + NAD+ <=> Acetyl-CoA + CO2 + NADH + H+ (R00209, EC 1.2.1.104). Catalysed by pyruvate dehydrogenase E1 component: Ksed_12060; dihydrolipoyl dehydrogenase: Ksed_06120, Ksed_16340; pyruvate dehydrogenase E2 component (dihydrolipoyllysine-residue acetyltransferase): Ksed_16350.
Pyruvate <=> L-Cysteine. L-Cysteine + H2O <=> Hydrogen sulfide + Pyruvate + Ammonia (R00782, EC 4.4.1.13). Catalysed by cysteine-S-conjugate beta-lyase: Ksed_14610.
L-Cystine <=> Thiocysteine. L-Cystine + H2O <=> Pyruvate + Ammonia + Thiocysteine (R02408, EC 4.4.1.13). Catalysed by cysteine-S-conjugate beta-lyase: Ksed_14610.
L-Cysteate <=> 3-Sulfopyruvate. L-Cysteate + 2-Oxoglutarate <=> 3-Sulfopyruvate + L-Glutamate (R02433, EC 2.6.1.1). Catalysed by aspartate aminotransferase: Ksed_21060.
D-Alanine <=> D-Alanyl-D-alanine. ATP + 2 D-Alanine <=> ADP + Orthophosphate + D-Alanyl-D-alanine (R01150, EC 6.3.2.4). Catalysed by D-alanine-D-alanine ligase: Ksed_10770.
Pyruvate <=> Mercaptopyruvate. Mercaptopyruvate + Thioredoxin <=> Hydrogen sulfide + Pyruvate + Thioredoxin disulfide (R03105, EC 2.8.1.2). Catalysed by thiosulfate/3-mercaptopyruvate sulfurtransferase: Ksed_11880.
3-Sulfinylpyruvate <=> 3-Sulfino-L-alanine. 3-Sulfino-L-alanine + 2-Oxoglutarate <=> 3-Sulfinylpyruvate + L-Glutamate (R02619, EC 2.6.1.1). Catalysed by aspartate aminotransferase: Ksed_21060.
L-Cysteine + [Enzyme]-cysteine <=> [Enzyme]-S-sulfanylcysteine. [Enzyme]-cysteine + L-Cysteine <=> [Enzyme]-S-sulfanylcysteine + L-Alanine (R07460, EC 2.8.1.7). Catalysed by cysteine desulfurase: Ksed_09740.
Mercaptopyruvate <=> L-Cysteine. L-Cysteine + 2-Oxoglutarate <=> Mercaptopyruvate + Glutamate (R00896, EC 2.6.1.1). Catalysed by aspartate aminotransferase: Ksed_21060.
Phosphoenolpyruvate <=> Pyruvate. Nucleoside triphosphate + Pyruvate <=> NDP + Phosphoenolpyruvate (R02320, EC 2.7.1.40). Catalysed by pyruvate kinase: Ksed_12930.
Oxaloacetate <=> L-Aspartate. L-Aspartate + H2O + Oxygen <=> Oxaloacetate + Ammonia + Hydrogen peroxide (R00357, EC 1.4.3.16). Catalysed by L-aspartate oxidase: Ksed_23160.
2-Oxoglutarate <=> Succinyl-CoA. 2-Oxoglutarate + CoA + NAD+ <=> Succinyl-CoA + CO2 + NADH + H+ (R08549, EC 1.2.1.105). Catalysed by dihydrolipoyl dehydrogenase: Ksed_06120, Ksed_16340; multifunctional 2-oxoglutarate metabolism enzyme: Ksed_18450.
D-Glutamate <=> D-Glutamine. D-Glutamine + H2O <=> D-Glutamate + Ammonia (R01579, EC 3.5.1.2). Catalysed by glutaminase: Ksed_00310; phosphoribosylformylglycinamidine synthase subunit PurQ / glutaminase: Ksed_05930.
2-Methylpropanoyl-CoA <=> 2-Methylprop-2-enoyl-CoA. 2-Methylpropanoyl-CoA + Acceptor <=> 2-Methylprop-2-enoyl-CoA + Reduced acceptor (R02661, EC 1.3.8.5). Catalysed by short-chain 2-methylacyl-CoA dehydrogenase: Ksed_08210.
2-Methylprop-2-enoyl-CoA <=> (S)-3-Hydroxyisobutyryl-CoA. 2-Methylprop-2-enoyl-CoA + H2O <=> (S)-3-Hydroxyisobutyryl-CoA (R04224, EC 4.2.1.17). Catalysed by enoyl-CoA hydratase: Ksed_09590, Ksed_19110.
(S)-3-Hydroxyisobutyrate <=> (S)-Methylmalonate semialdehyde. (S)-3-Hydroxyisobutyrate + NAD+ <=> (S)-Methylmalonate semialdehyde + NADH + H+ (R05066, EC 1.1.1.31). Catalysed by 3-hydroxyisobutyrate dehydrogenase: Ksed_22120.
(S)-Methylmalonate semialdehyde <=> Methylmalonate. (S)-Methylmalonate semialdehyde + NAD+ + H2O <=> Methylmalonate + NADH + H+ (R03869, EC 1.2.1.3). Catalysed by aldehyde dehydrogenase (NAD+): Ksed_14840.
2-Methylpropanoyl-CoA <=> [Dihydrolipoyllysine-residue (2-methylpropanoyl)transferase] S-(2-methylpropanoyl)dihydrolipoyllysine. 2-Methylpropanoyl-CoA + Enzyme N6-(dihydrolipoyl)lysine <=> CoA + [Dihydrolipoyllysine-residue (2-methylpropanoyl)transferase] S-(2-methylpropanoyl)dihydrolipoyllysine (R02662, EC 2.3.1.168). Catalysed by 2-oxoisovalerate dehydrogenase E2 component (dihydrolipoyl transacylase): Ksed_02370, Ksed_04520.
Phenylpyruvate <=> 2-Hydroxyphenylacetate. Phenylpyruvate + Oxygen <=> 2-Hydroxyphenylacetate + CO2 (R01372, EC 1.13.11.27). Catalysed by 4-hydroxyphenylpyruvate dioxygenase: Ksed_10550.
Itaconate <=> Itaconyl-CoA. ATP + Itaconate + CoA <=> ADP + Orthophosphate + Itaconyl-CoA (R02404, EC 6.2.1.5). Catalysed by succinyl-CoA synthetase alpha subunit: Ksed_07740; succinyl-CoA synthetase beta subunit: Ksed_07730.
D-Fructose 6-phosphate <=> D-Fructose 1,6-bisphosphate. Diphosphate + D-Fructose 6-phosphate <=> Orthophosphate + D-Fructose 1,6-bisphosphate (R00764, EC 2.7.1.90). Catalysed by ATP-dependent phosphofructokinase / diphosphate-dependent phosphofructokinase: Ksed_08980.
GTP <=> GMP. GTP + H2O <=> GMP + Diphosphate (R00426, EC 3.6.1.9). Catalysed by nucleoside triphosphate diphosphatase: Ksed_07030.
GTP <=> Guanosine 3'-diphosphate 5'-triphosphate. ATP + GTP <=> AMP + Guanosine 3'-diphosphate 5'-triphosphate (R00429, EC 2.7.6.5). Catalysed by GTP diphosphokinase / guanosine-3',5'-bis(diphosphate) 3'-diphosphatase: Ksed_15280; GTP pyrophosphokinase: Ksed_14230.
Guanosine 3'-diphosphate 5'-triphosphate <=> Guanosine 3',5'-bis(diphosphate). Guanosine 3'-diphosphate 5'-triphosphate + H2O <=> Guanosine 3',5'-bis(diphosphate) + Orthophosphate (R03409, EC 3.6.1.11, 3.6.1.40). Catalysed by exopolyphosphatase / guanosine-5'-triphosphate,3'-diphosphate pyrophosphatase: Ksed_07070, Ksed_24540.
Guanosine 3',5'-bis(diphosphate) <=> GDP. Guanosine 3',5'-bis(diphosphate) + H2O <=> GDP + Diphosphate (R00336, EC 3.1.7.2). Catalysed by GTP diphosphokinase / guanosine-3',5'-bis(diphosphate) 3'-diphosphatase: Ksed_15280.
GDP <=> GTP. GTP + Pyruvate <=> GDP + Phosphoenolpyruvate (R00430, EC 2.7.1.40). Catalysed by pyruvate kinase: Ksed_12930.
GTP <=> 3',5'-Cyclic GMP. GTP <=> 3',5'-Cyclic GMP + Diphosphate (R00434, EC 4.6.1.1). Catalysed by adenylate cyclase: Ksed_08360.
Guanine <=> GMP. GMP + Diphosphate <=> Guanine + 5-Phospho-alpha-D-ribose 1-diphosphate (R01229, EC 2.4.2.8). Catalysed by hypoxanthine phosphoribosyltransferase: Ksed_24790.
Xanthine <=> Xanthosine 5'-phosphate. Xanthosine 5'-phosphate + Diphosphate <=> Xanthine + 5-Phospho-alpha-D-ribose 1-diphosphate (R02142, EC 2.4.2.8). Catalysed by hypoxanthine phosphoribosyltransferase: Ksed_24790.
Xanthosine 5'-phosphate <=> Xanthosine. Xanthosine 5'-phosphate + H2O <=> Xanthosine + Orthophosphate (R02719, EC 3.1.3.5). Catalysed by 5'-nucleotidase: Ksed_07100.
Xanthosine <=> Xanthine. Xanthosine + Orthophosphate <=> Xanthine + alpha-D-Ribose 1-phosphate (R02297, EC 2.4.2.1). Catalysed by purine-nucleoside phosphorylase: Ksed_08170; purine-nucleoside phosphorylase: Ksed_10970.
dGTP <=> dGMP. dGTP + H2O <=> dGMP + Diphosphate (R01855, EC 3.6.1.-). Catalysed by XTP/dITP diphosphohydrolase: Ksed_09960.
dGTP <=> Deoxyguanosine. dGTP + H2O <=> Deoxyguanosine + Triphosphate (R01856, EC 3.1.5.1). Catalysed by dGTPase: Ksed_11910.
Deoxyguanosine <=> dGMP. dGMP + H2O <=> Deoxyguanosine + Orthophosphate (R01968, EC 3.1.3.5). Catalysed by 5'-nucleotidase: Ksed_07100.
Deoxyguanosine <=> Guanine. Deoxyguanosine + Orthophosphate <=> Guanine + 2-Deoxy-D-ribose 1-phosphate (R01969, EC 2.4.2.1). Catalysed by purine-nucleoside phosphorylase: Ksed_08170; purine-nucleoside phosphorylase: Ksed_10970.
Dihydrofolate <=> Folate. Dihydrofolate + NAD+ <=> Folate + NADH + H+ (R02235, EC 1.5.1.3). Catalysed by dihydrofolate reductase: Ksed_09350.
Folate <=> Tetrahydrofolate. Tetrahydrofolate + 2 NAD+ <=> Folate + 2 NADH + 2 H+ (R00937, EC 1.5.1.3). Catalysed by dihydrofolate reductase: Ksed_09350.
Folinic acid <=> 5,10-Methenyltetrahydrofolate. ATP + Folinic acid + H+ <=> ADP + Orthophosphate + 5,10-Methenyltetrahydrofolate (R02301, EC 6.3.3.2). Catalysed by 5-formyltetrahydrofolate cyclo-ligase: Ksed_23890.
Tetrahydrofolate <=> 10-Formyltetrahydrofolate. L-Methionyl-tRNA + 10-Formyltetrahydrofolate <=> Tetrahydrofolate + N-Formylmethionyl-tRNA (R03940, EC 2.1.2.9). Catalysed by methionyl-tRNA formyltransferase: Ksed_12770.
Tetrahydrofolate <=> 5,10-Methenyltetrahydrofolate. 5'-Phosphoribosylglycinamide + 5,10-Methenyltetrahydrofolate + H2O <=> 5'-Phosphoribosyl-N-formylglycinamide + Tetrahydrofolate (R04326, EC 2.1.2.2). Catalysed by phosphoribosylglycinamide formyltransferase 1: Ksed_07800.
Folate <=> Tetrahydrofolate. Tetrahydrofolate + 2 NADP+ <=> Folate + 2 NADPH + 2 H+ (R00940, EC 1.5.1.3). Catalysed by dihydrofolate reductase: Ksed_09350.
Dihydrofolate <=> Folate. Dihydrofolate + NADP+ <=> Folate + NADPH + H+ (R02236, EC 1.5.1.3). Catalysed by dihydrofolate reductase: Ksed_09350.
L-Methionine <=> Methanethiol. O-Acetyl-L-homoserine + Methanethiol <=> L-Methionine + Acetate (R00651, EC 2.5.1.49). Catalysed by O-acetylhomoserine (thiol)-lyase: Ksed_04790.
Thiosulfate <=> Sulfite. Thiosulfate + Cyanide ion <=> Sulfite + Thiocyanate (R01931, EC 2.8.1.1). Catalysed by thiosulfate/3-mercaptopyruvate sulfurtransferase: Ksed_11880.
Adenylyl sulfate <=> P1,P4-Bis(5'-adenosyl)tetraphosphate. Adenylyl sulfate + ATP <=> Sulfate + P1,P4-Bis(5'-adenosyl)tetraphosphate (R01618, EC 2.7.7.53). Catalysed by ATP adenylyltransferase: Ksed_15420.
Adenosine <=> Adenine. Adenosine + Orthophosphate <=> Adenine + alpha-D-Ribose 1-phosphate (R01561, EC 2.4.2.1). Catalysed by purine-nucleoside phosphorylase: Ksed_08170; purine-nucleoside phosphorylase: Ksed_10970; purine-nucleoside/S-methyl-5'-thioadenosine phosphorylase / adenosine deaminase: Ksed_16530.
AMP <=> Adenine. AMP + Diphosphate <=> Adenine + 5-Phospho-alpha-D-ribose 1-diphosphate (R00190, EC 2.4.2.7). Catalysed by adenine phosphoribosyltransferase: Ksed_15290.
P1,P4-Bis(5'-adenosyl)tetraphosphate <=> ADP. ADP + ATP <=> Orthophosphate + P1,P4-Bis(5'-adenosyl)tetraphosphate (R00126, EC 2.7.7.53). Catalysed by ATP adenylyltransferase: Ksed_15420.
ATP <=> AMP. ATP + H2O <=> AMP + Diphosphate (R00087, EC 3.6.1.9). Catalysed by nucleoside triphosphate diphosphatase: Ksed_07030.
ATP <=> 3',5'-Cyclic AMP. ATP <=> 3',5'-Cyclic AMP + Diphosphate (R00089, EC 4.6.1.1). Catalysed by adenylate cyclase: Ksed_08360.
dATP <=> dADP. dATP + Pyruvate <=> dADP + Phosphoenolpyruvate (R01138, EC 2.7.1.40). Catalysed by pyruvate kinase: Ksed_12930.
dADP <=> dAMP. ATP + dAMP <=> ADP + dADP (R01547, EC 2.7.4.3). Catalysed by adenylate kinase: Ksed_20660.
dAMP <=> Deoxyadenosine. dAMP + H2O <=> Deoxyadenosine + Orthophosphate (R02088, EC 3.1.3.5). Catalysed by 5'-nucleotidase: Ksed_07100.
Deoxyadenosine <=> Deoxyinosine. Deoxyadenosine + H2O <=> Deoxyinosine + Ammonia (R02556, EC 3.5.4.4). Catalysed by adenosine deaminase: Ksed_21160.
Deoxyadenosine <=> Adenine. Deoxyadenosine + Orthophosphate <=> Adenine + 2-Deoxy-D-ribose 1-phosphate (R02557, EC 2.4.2.1). Catalysed by purine-nucleoside phosphorylase: Ksed_08170; purine-nucleoside phosphorylase: Ksed_10970.
Methanesulfonic acid <=> Sulfite. Methanesulfonic acid + Reduced FMN + Oxygen <=> FMN + Sulfite + H2O + Formaldehyde (R10206, EC 1.14.14.34, 1.14.14.5). Catalysed by FMN reductase: Ksed_19780.
L-Methionine <=> Methanethiol. L-Methionine + H2O <=> Methanethiol + Ammonia + 2-Oxobutanoate (R00654, EC 4.4.1.11). Catalysed by methionine-gamma-lyase: Ksed_24950.
Cob(I)yrinate a,c diamide <=> Adenosyl cobyrinate a,c diamide. Cob(I)yrinate a,c diamide + ATP <=> Adenosyl cobyrinate a,c diamide + Triphosphate (R05220, EC 2.5.1.17). Catalysed by cob(I)alamin adenosyltransferase: Ksed_18150.
1-(5'-Phosphoribosyl)-5-amino-4-imidazolecarboxamide <=> 5-Amino-4-imidazolecarboxyamide. 1-(5'-Phosphoribosyl)-5-amino-4-imidazolecarboxamide + Diphosphate <=> 5-Amino-4-imidazolecarboxyamide + 5-Phospho-alpha-D-ribose 1-diphosphate (R04378, EC 2.4.2.7). Catalysed by adenine phosphoribosyltransferase: Ksed_15290.
Hypoxanthine <=> Deoxyinosine. Deoxyinosine + Orthophosphate <=> Hypoxanthine + 2-Deoxy-D-ribose 1-phosphate (R02748, EC 2.4.2.1). Catalysed by purine-nucleoside phosphorylase: Ksed_08170; purine-nucleoside phosphorylase: Ksed_10970.
IMP <=> Hypoxanthine. IMP + Diphosphate <=> Hypoxanthine + 5-Phospho-alpha-D-ribose 1-diphosphate (R01132, EC 2.4.2.8). Catalysed by hypoxanthine phosphoribosyltransferase: Ksed_24790.
Dimethylallyl diphosphate <=> tRNA containing 6-isopentenyladenosine. Dimethylallyl diphosphate + tRNA adenine <=> Diphosphate + tRNA containing 6-isopentenyladenosine (R01122, EC 2.5.1.75). Catalysed by tRNA dimethylallyltransferase: Ksed_17540.
3-Methyl-2-oxobutanoic acid <=> L-Valine. L-Valine + Pyruvate <=> 3-Methyl-2-oxobutanoic acid + L-Alanine (R01215, EC 2.6.1.66). Catalysed by alanine-synthesizing transaminase: Ksed_05990.
3-Methyl-2-oxobutanoic acid <=> L-Valine. L-Valine + H2O + NAD+ <=> 3-Methyl-2-oxobutanoic acid + Ammonia + NADH + H+ (R01434, EC 1.4.1.9). Catalysed by leucine dehydrogenase: Ksed_04400.
3-Methyl-2-oxobutanoic acid <=> [Dihydrolipoyllysine-residue (2-methylpropanoyl)transferase] S-(2-methylpropanoyl)dihydrolipoyllysine. 3-Methyl-2-oxobutanoic acid + Enzyme N6-(lipoyl)lysine <=> [Dihydrolipoyllysine-residue (2-methylpropanoyl)transferase] S-(2-methylpropanoyl)dihydrolipoyllysine + CO2 (R01701, EC 1.2.4.4). Catalysed by 2-oxoisovalerate dehydrogenase E1 component subunit alpha: Ksed_02350, Ksed_04540; 2-oxoisovalerate dehydrogenase E1 component subunit beta: Ksed_02360, Ksed_04530.
2-Oxobutanoate <=> 2-(alpha-Hydroxypropyl)thiamine diphosphate. 2-Oxobutanoate + Thiamin diphosphate <=> 2-(alpha-Hydroxypropyl)thiamine diphosphate + CO2 (R10996, EC 1.2.4.4). Catalysed by 2-oxoisovalerate dehydrogenase E1 component subunit alpha: Ksed_02350, Ksed_04540; 2-oxoisovalerate dehydrogenase E1 component subunit beta: Ksed_02360, Ksed_04530.
2-(alpha-Hydroxypropyl)thiamine diphosphate <=> Enzyme N6-(S-propyldihydrolipoyl)lysine. 2-(alpha-Hydroxypropyl)thiamine diphosphate + Enzyme N6-(lipoyl)lysine <=> Enzyme N6-(S-propyldihydrolipoyl)lysine + Thiamin diphosphate (R10997, EC 1.2.4.4). Catalysed by 2-oxoisovalerate dehydrogenase E1 component subunit alpha: Ksed_02350, Ksed_04540; 2-oxoisovalerate dehydrogenase E1 component subunit beta: Ksed_02360, Ksed_04530.
(S)-3-Methyl-2-oxopentanoic acid <=> L-Isoleucine. L-Isoleucine + NAD+ + H2O <=> (S)-3-Methyl-2-oxopentanoic acid + Ammonia + NADH + H+ (R02196, EC 1.4.1.9). Catalysed by leucine dehydrogenase: Ksed_04400.
(S)-3-Methyl-2-oxopentanoic acid <=> [Dihydrolipoyllysine-residue (2-methylpropanoyl)transferase] S-(2-methylbutanoyl)dihydrolipoyllysine. (S)-3-Methyl-2-oxopentanoic acid + Enzyme N6-(lipoyl)lysine <=> [Dihydrolipoyllysine-residue (2-methylpropanoyl)transferase] S-(2-methylbutanoyl)dihydrolipoyllysine + CO2 (R04225, EC 1.2.4.4). Catalysed by 2-oxoisovalerate dehydrogenase E1 component subunit alpha: Ksed_02350, Ksed_04540; 2-oxoisovalerate dehydrogenase E1 component subunit beta: Ksed_02360, Ksed_04530.
(S)-2-Methylbutanoyl-CoA <=> [Dihydrolipoyllysine-residue (2-methylpropanoyl)transferase] S-(2-methylbutanoyl)dihydrolipoyllysine. (S)-2-Methylbutanoyl-CoA + Enzyme N6-(dihydrolipoyl)lysine <=> CoA + [Dihydrolipoyllysine-residue (2-methylpropanoyl)transferase] S-(2-methylbutanoyl)dihydrolipoyllysine (R03174, EC 2.3.1.168). Catalysed by 2-oxoisovalerate dehydrogenase E2 component (dihydrolipoyl transacylase): Ksed_02370, Ksed_04520.
D-Fructose <=> D-Fructose 6-phosphate. ATP + D-Fructose <=> ADP + D-Fructose 6-phosphate (R00760, EC 2.7.1.4). Catalysed by fructokinase: Ksed_20450.
D-Fructose 1-phosphate <=> Glycerone phosphate. D-Fructose 1-phosphate <=> Glycerone phosphate + D-Glyceraldehyde (R02568, EC 4.1.2.13). Catalysed by fructose-bisphosphate aldolase, class II: Ksed_05650.
beta-D-Glucose <=> beta-D-Glucose 6-phosphate. ATP + beta-D-Glucose <=> ADP + beta-D-Glucose 6-phosphate (R01600, EC 2.7.1.2). Catalysed by glucokinase: Ksed_16120.
beta-D-Glucose <=> beta-D-Glucose 6-phosphate. Polyphosphate + beta-D-Glucose <=> Polyphosphate + beta-D-Glucose 6-phosphate (R02187, EC 2.7.1.63). Catalysed by polyphosphate glucokinase: Ksed_12150.
alpha-D-Glucose 6-phosphate <=> alpha-D-Glucose. Protein N(pi)-phospho-L-histidine + D-Glucose <=> Protein histidine + alpha-D-Glucose 6-phosphate (R02738, EC 2.7.1.199). Catalysed by sugar PTS system EIIA component: Ksed_16940.
CTP <=> CMP. CTP + H2O <=> CMP + Diphosphate (R00515, EC 3.6.1.9, 3.6.1.-). Catalysed by nucleoside triphosphate diphosphatase: Ksed_07030; nucleoside triphosphate pyrophosphatase: Ksed_08240, Ksed_08260.
CMP <=> Cytidine. CMP + H2O <=> Cytidine + Orthophosphate (R00511, EC 3.1.3.5). Catalysed by 5'-nucleotidase: Ksed_07100.
Cytidine <=> Uridine. Cytidine + H2O <=> Uridine + Ammonia (R01878, EC 3.5.4.5). Catalysed by cytidine deaminase: Ksed_07960.
CMP <=> Cytidine. ATP + Cytidine <=> ADP + CMP (R00513, EC 2.7.1.48). Catalysed by uridine kinase: Ksed_08140.
CMP <=> Cytidine. UTP + Cytidine <=> UDP + CMP (R00516). Catalysed by uridine kinase: Ksed_08140.
CMP <=> Cytidine. GTP + Cytidine <=> GDP + CMP (R00517, EC 2.7.1.48). Catalysed by uridine kinase: Ksed_08140.
CMP <=> Cytidine. dATP + Cytidine <=> dADP + CMP (R01548). Catalysed by uridine kinase: Ksed_08140.
CMP <=> Cytidine. dGTP + Cytidine <=> dGDP + CMP (R02091). Catalysed by uridine kinase: Ksed_08140.
CMP <=> Cytidine. dCTP + Cytidine <=> dCDP + CMP (R02371). Catalysed by uridine kinase: Ksed_08140.
CMP <=> Cytidine. dUTP + Cytidine <=> dUDP + CMP (R02372). Catalysed by uridine kinase: Ksed_08140.
CDP <=> CMP. ATP + CMP <=> ADP + CDP (R00512, EC 2.7.4.25). Catalysed by CMP/dCMP kinase: Ksed_15180.
dCTP <=> dUTP. dCTP + H2O <=> dUTP + Ammonia (R02325, EC 3.5.4.13). Catalysed by dCTP deaminase: Ksed_26270.
dUDP <=> dUMP. ATP + dUMP <=> ADP + dUDP (R02098, EC 2.7.4.9). Catalysed by dTMP kinase: Ksed_24870.
L-Serine <=> Dehydroalanine. L-Serine <=> Dehydroalanine + H2O (R00590, EC 4.3.1.17). Catalysed by L-serine dehydratase: Ksed_16840.
L-Serine <=> 5,10-Methylenetetrahydromethanopterin. L-Serine + 5,6,7,8-Tetrahydromethanopterin <=> 5,10-Methylenetetrahydromethanopterin + Glycine + H2O (R09099, EC 2.1.2.1). Catalysed by glycine hydroxymethyltransferase: Ksed_18300.
Chitobiose <=> N-Acetyl-D-glucosamine. Chitobiose + H2O <=> 2 N-Acetyl-D-glucosamine (R00022, EC 3.2.1.52). Catalysed by beta-N-acetylhexosaminidase: Ksed_07520.
Uroporphyrinogen I <=> Coproporphyrinogen I. Uroporphyrinogen I <=> Coproporphyrinogen I + 4 CO2 (R04972, EC 4.1.1.37). Catalysed by uroporphyrinogen decarboxylase: Ksed_15670.
Heme <=> Heme O. Heme + H2O + trans,trans-Farnesyl diphosphate <=> Heme O + Diphosphate (R07411, EC 2.5.1.141). Catalysed by heme o synthase: Ksed_13220.
Heme O <=> Heme A. Heme O + H2O + 2 Acceptor <=> Heme A + 2 Reduced acceptor (R07412, EC 1.17.99.9). Catalysed by heme a synthase: Ksed_13300.
Hydroxyproline <=> L-1-Pyrroline-3-hydroxy-5-carboxylate. Hydroxyproline + NAD+ <=> L-1-Pyrroline-3-hydroxy-5-carboxylate + NADH + H+ (R03291, EC 1.5.1.2). Catalysed by pyrroline-5-carboxylate reductase: Ksed_24470.
Hydroxyproline <=> L-1-Pyrroline-3-hydroxy-5-carboxylate. Hydroxyproline + NADP+ <=> L-1-Pyrroline-3-hydroxy-5-carboxylate + NADPH + H+ (R03293, EC 1.5.1.2). Catalysed by pyrroline-5-carboxylate reductase: Ksed_24470.
UMP <=> UTP. UTP + H2O <=> UMP + Diphosphate (R00662, EC 3.6.1.9, 3.6.1.-). Catalysed by nucleoside triphosphate diphosphatase: Ksed_07030; nucleoside triphosphate pyrophosphatase: Ksed_08240, Ksed_08260.
UMP <=> Uridine. UMP + H2O <=> Uridine + Orthophosphate (R00963, EC 3.1.3.5). Catalysed by 5'-nucleotidase: Ksed_07100.
UMP <=> Uracil. UMP + Diphosphate <=> Uracil + 5-Phospho-alpha-D-ribose 1-diphosphate (R00966, EC 2.4.2.9). Catalysed by uracil phosphoribosyltransferase: Ksed_26040; pyrimidine operon attenuation protein / uracil phosphoribosyltransferase: Ksed_12650.
UMP <=> Uridine. UTP + Uridine <=> UDP + UMP (R00967). Catalysed by uridine kinase: Ksed_08140.
UMP <=> Uridine. GTP + Uridine <=> GDP + UMP (R00968, EC 2.7.1.48). Catalysed by uridine kinase: Ksed_08140.
UMP <=> Uridine. ITP + Uridine <=> IDP + UMP (R00970). Catalysed by uridine kinase: Ksed_08140.
UMP <=> Uridine. dGTP + Uridine <=> dGDP + UMP (R01880). Catalysed by uridine kinase: Ksed_08140.
UMP <=> Uridine. dTTP + Uridine <=> dTDP + UMP (R02097). Catalysed by uridine kinase: Ksed_08140.
UMP <=> Uridine. dCTP + Uridine <=> dCDP + UMP (R02327). Catalysed by uridine kinase: Ksed_08140.
UMP <=> Uridine. dUTP + Uridine <=> dUDP + UMP (R02332). Catalysed by uridine kinase: Ksed_08140.
Thiamin diphosphate <=> Thiamin monophosphate. Thiamin diphosphate + H2O <=> Thiamin monophosphate + Orthophosphate (R00615, EC 3.6.1.-). Catalysed by ribosome biogenesis GTPase / thiamine phosphate phosphatase: Ksed_18990.
Thiamin diphosphate <=> Thiamin triphosphate. Thiamin diphosphate + ADP <=> Thiamin triphosphate + AMP (R11319, EC 2.7.4.3). Catalysed by adenylate kinase: Ksed_20660.
Inositol 1-phosphate <=> myo-Inositol. Inositol 1-phosphate + H2O <=> myo-Inositol + Orthophosphate (R01185, EC 3.1.3.25). Catalysed by myo-inositol-1(or 4)-monophosphatase: Ksed_14480, Ksed_15810.
1-Phosphatidyl-D-myo-inositol <=> Phosphatidyl-myo-inositol monomannoside. GDP-D-mannose + 1-Phosphatidyl-D-myo-inositol <=> GDP + Phosphatidyl-myo-inositol monomannoside (R12038, EC 2.4.1.345). Catalysed by phosphatidyl-myo-inositol alpha-mannosyltransferase: Ksed_15390.
Menaquinone <=> Menaquinol. Menaquinone + H+ + NADH <=> Menaquinol + NAD+ (R02964, EC 1.6.5.2). Catalysed by NAD(P)H dehydrogenase (quinone): Ksed_17880.
2-Polyprenyl-6-methoxy-1,4-benzoquinone <=> 2-Polyprenyl-3-methyl-6-methoxy-1,4-benzoquinone. 2-Polyprenyl-6-methoxy-1,4-benzoquinone + S-Adenosyl-L-methionine <=> 2-Polyprenyl-3-methyl-6-methoxy-1,4-benzoquinone + S-Adenosyl-L-homocysteine (R08774). Catalysed by demethylmenaquinone methyltransferase / 2-methoxy-6-polyprenyl-1,4-benzoquinol methylase: Ksed_21420.
